Tyrosine metabolism - Blattabacterium sp. (Blaberus giganteus)
KEGG pathway bbg00350
Organism: Blattabacterium sp. (Blaberus giganteus) (Prokaryotes > Bacteria > Bacteroidota > Blattabacterium)
Derived from the reference map by orthology, which does not show that the pathway is active here.
Class: Metabolism > Amino acid metabolism

Reactions
L-Tyrosine <=> 3-(4-Hydroxyphenyl)pyruvate. L-Tyrosine + 2-Oxoglutarate <=> 3-(4-Hydroxyphenyl)pyruvate + L-Glutamate (R00734, EC 2.6.1.1, 2.6.1.9). Catalysed by aspartate aminotransferase: aspC (BGIGA_279); histidinol-phosphate aminotransferase: hisC (BGIGA_201).
Succinate semialdehyde => Succinate. Succinate semialdehyde + NAD+ + H2O <=> Succinate + NADH + H+ (R00713, EC 1.2.1.16). Catalysed by succinate-semialdehyde dehydrogenase / glutarate-semialdehyde dehydrogenase: sad (BGIGA_510).
Succinate semialdehyde => Succinate. Succinate semialdehyde + NADP+ + H2O <=> Succinate + NADPH + H+ (R00714, EC 1.2.1.16, 1.2.1.79). Catalysed by succinate-semialdehyde dehydrogenase / glutarate-semialdehyde dehydrogenase: sad.
